AGORA2 Streptococcus mutans UA159: genome-scale metabolic model of Streptococcus mutans UA159 (version 2.01)
AGORA2 reconstructs the metabolism of human-associated microbes: drafts from KBase/ModelSEED refined with the DEMETER pipeline (Heinken et al. 2023, PMID 36658342).

The model has 1368 reactions, 1320 metabolites and 815 genes. Metabolites by compartment: cytosol 1165, extracellular space 155.

Subsystems (reactions, genes):
- Exchange/demand reaction: 167, 140
- Transport, extracellular: 147, 94
- Glycerophospholipid metabolism: 128, 34
- Fatty acid synthesis: 116, 6
- Cell wall biosynthesis: 60, 30
- Nucleotide interconversion: 48, 44
- Glycolysis/gluconeogenesis: 32, 56
- Valine, leucine, and isoleucine metabolism: 26, 23
- Folate metabolism: 26, 26
- Arginine and proline metabolism: 25, 26
- Xenobiotics metabolism: 25, 15
- Methionine and cysteine metabolism: 24, 23
- Pyrimidine synthesis: 23, 29
- Starch and sucrose metabolism: 22, 17
- Ubiquinone and other terpenoid-quinone biosynthesis: 18, 0
- Peptide metabolism: 18, 3
- Purine catabolism: 17, 20
- Pyruvate metabolism: 17, 30
- Tryptophan metabolism: 15, 14
- Histidine metabolism: 15, 21
- Glycine, serine, alanine, and threonine metabolism: 14, 28
- Pyrimidine catabolism: 14, 15
- Pentose phosphate pathway: 14, 20
- Fructose and mannose metabolism: 14, 25
- NAD metabolism: 14, 17
- Flavonoid, isoflavonoid, and polyphenol metabolism: 13, 10
- Vitamin B12 metabolism: 12, 2
- Aminosugar metabolism: 12, 19
- Citric acid cycle: 12, 13
- Phenylalanine metabolism: 12, 20
- CoA synthesis: 11, 13
- Plant polysaccharide degradation: 11, 5
- Fatty acid oxidation: 11, 7
- Purine synthesis: 11, 16
- Galactose metabolism: 10, 16
- Propanoate metabolism: 9, 16
- Lysine metabolism: 9, 8
- Vitamin B6 metabolism: 8, 8
- Pentose and glucuronate interconversions: 8, 10
- Alanine and aspartate metabolism: 8, 13
- Miscellaneous: 8, 14
- Reactions with no subsystem: 8, 10
- Urea cycle: 7, 8
- Heme synthesis: 7, 2
- Squalene and cholesterol synthesis: 7, 14
- Glutamate metabolism: 6, 10
- Inositol phosphate metabolism: 6, 7
- Tyrosine metabolism: 5, 22
- Beta-alanine metabolism: 5, 9
- Butanoate metabolism: 5, 9
- Sulfur metabolism: 5, 7
- N-glycan degradation: 5, 7
- Terpenoid backbone biosynthesis: 5, 2
- Vitamin B2 metabolism: 5, 8
- O-glycan degradation: 5, 3
- Thiamine metabolism: 5, 7
- Nucleotide salvage pathway: 4, 7
- Glutathione metabolism: 4, 8
- Drug metabolism: 4, 2
- Nucleotide sugar metabolism: 4, 7
- Tetrahydrobiopterin metabolism: 4, 4
- Lipopolysaccharide biosynthesis: 4, 4
- Unassigned: 4, 8
- Sphingolipid metabolism: 3, 2
- Cholesterol metabolism: 3, 2
- Glyoxylate and dicarboxylate metabolism: 3, 3
- Vitamin A metabolism: 3, 5
- Benzoate degradation: 2, 3
- Zeatin biosynthesis: 2, 2
- Biotin metabolism: 2, 6
- Ascorbate and aldarate metabolism: 2, 2
- Atrazine degradation: 2, 2
- C5-branched dibasic acid metabolism: 2, 2
- Methane metabolism: 2, 1
- Bile acid metabolism: 2, 1
- tRNA Charging: 2, 2
- Histone phosphorylation: 2, 6
- Limonene and pinene degradation: 2, 2
- ROS detoxification: 2, 5
- Carbon fixation pathways in prokaryotes: 1, 1
- Heparan sulfate degradation: 1, 1
- Aminobenzoate degradation: 1, 1
- Toluene degradation: 1, 1
- Geraniol degradation: 1, 2
- Primary amine metabolism: 1, 3
- Cyanoamino acid metabolism: 1, 2
- Oxidative phosphorylation: 1, 2
- Lipoate metabolism: 1, 1
- Carbon fixation in photosynthetic organisms: 1, 1
- Taurine and hypotaurine metabolism: 1, 1
- Others: 1, 3
- CoA catabolism: 1, 2
- Bile acid synthesis: 1, 4